Reactions with no subsystem in Lactiplantibacillus plantarum ZJ316 (part 1 of 2)
Subsystem of Lactobacillus plantarum ZJ316 (Tjmoutinho/Lactobacillus), a genome-scale metabolic model of Lactiplantibacillus plantarum ZJ316. It holds 278 reactions and 245 genes.

- H2O + N-Acyl-L-aspartate <=> L-Aspartate + Carboxylic acid in the cytosol. N-Acyl-L-aspartate amidohydrolase (EC 3.5.1.15), encoded by 1284663_._3_._peg_._2487.
- H2O + gly-asp-L <=> Glycine + L-Aspartate in the cytosol. aminopeptidase (EC 3.4.13.18), encoded by 1284663_._3_._peg_._455 or 1284663_._3_._peg_._1567.
- H2O + Gly-Phe <=> Glycine + L-Phenylalanine in the cytosol. Gly-Phe aminopeptidase (EC 3.4.11.2), encoded by 1284663_._3_._peg_._455 or 1284663_._3_._peg_._1567.
- H2O + L-alanylglycine <=> Glycine + L-Alanine in the cytosol. aminopeptidase (EC 3.4.13.18), encoded by 1284663_._3_._peg_._455 or 1284663_._3_._peg_._1567.
- H2O + Gly-Tyr <=> Glycine + L-Tyrosine in the cytosol. Gly-Try aminopeptidase (EC 3.4.11.2), encoded by 1284663_._3_._peg_._455 or 1284663_._3_._peg_._1567.
- H2O + Gly-Gln <=> Glycine + L-Glutamine in the cytosol. aminopeptidase (EC 3.4.13.18), encoded by 1284663_._3_._peg_._455 or 1284663_._3_._peg_._1567.
- H2O + Gly-Cys <=> Glycine + L-Cysteine in the cytosol. Gly-Cys aminopeptidase (EC 3.4.11.2), encoded by 1284663_._3_._peg_._455 or 1284663_._3_._peg_._1567.
- H2O + gly-glu-L <=> L-Glutamate + Glycine in the cytosol. methionyl aminopeptidase, encoded by 1284663_._3_._peg_._455 or 1284663_._3_._peg_._1567.
- ATP + L-Glutamate + 10-Formyltetrahydrofolate => ADP + Phosphate + H+ + 10-Formyl-THF-L-glutamate in the cytosol. 10-Formyltetrahydrofolate:L-glutamate ligase (ADP-forming) (EC 6.3.2.12, 6.3.2.17), encoded by (1284663_._3_._peg_._2269 or 1284663_._3_._peg_._3096) and (1284663_._3_._peg_._2269 or 1284663_._3_._peg_._3096).
- H2O + ala-L-glu-L <=> L-Glutamate + L-Alanine in the cytosol. methionyl aminopeptidase, encoded by 1284663_._3_._peg_._455 or 1284663_._3_._peg_._1567.
- 2-Oxoglutarate + 4-Hydroxy-L-glutamate <=> L-Glutamate + 4-Hydroxy-2-oxoglutarate in the cytosol. 4-Hydroxy-L-glutamate:2-oxoglutarate aminotransferase (EC 2.6.1.23), encoded by 1284663_._3_._peg_._1281 or 1284663_._3_._peg_._1433 or 1284663_._3_._peg_._1435 or 1284663_._3_._peg_._1706 or 1284663_._3_._peg_._2545 or 1284663_._3_._peg_._2546 or 1284663_._3_._peg_._906.
- ATP + L-Glutamate + H+ <=> ADP + L-Glutamyl 1-phosphate in the cytosol. ATP:L-glutamate 1-phosphotransferase (EC 2.7.2.13), encoded by 1284663_._3_._peg_._836.
- 41.2914 ATP + 0.00793966 NAD + 0.00793966 NADP + 0.00793966 CoA + 0.00793966 FAD + 0.00793966 Pyridoxal phosphate + 0.00793966 S-Adenosyl-L-methionine + 0.261005 L-Glutamate + 0.00793966 Heme + 0.00793966 Mn2+ + 0.409331 Glycine + 0.00793966 Zn2+ + 0.267561 L-Alanine + 0.0424026 GTP + 0.323695 L-Lysine + 0.148326 L-Aspartate + 0.00793966 GSH + 0.00793966 Sulfate + 0.193398 L-Arginine + 0.0261242 CTP + 0.261005 L-Glutamine + 0.216753 L-Serine + 0.00793966 TPP + 0.00793966 Cu2+ + 0.113498 L-Methionine + 0.0282247 UTP + 0.00793966 Ca2+ + 0.0544956 L-Tryptophan + 0.176189 L-Phenylalanine + 41.257 H+ + 0.11104 L-Tyrosine + 0.056954 L-Cysteine + 0.00793966 Tetrahydrofolate + 0.00793966 Cl- + 0.34746 L-Leucine + 0.0148887 dATP + 0.00793966 Putrescine + 0.0819482 L-Histidine + 0.161028 L-Proline + 0.148326 L-Asparagine + 0.00793966 Co2+ + 0.307716 L-Valine + 0.186842 L-Threonine + 0.00793966 Calomide + 0.00793966 10-Formyltetrahydrofolate + 0.00793966 K+ + 0.00793966 Riboflavin + 0.0119862 dGTP + 0.00793966 Mg + 0.00793966 Spermidine + 0.270429 L-Isoleucine + 0.00793966 5-Methyltetrahydrofolate + 0.0119862 dCTP + 0.0148887 TTP + 0.00793966 Siroheme + 0.00180606 Bactoprenyl diphosphate + 0.00793966 Fe2+ + 0.00793966 fe3 + 0.00180606 tcam + 0.00793966 ACP + 0.00793966 2-Demethylmenaquinone 8 + 0.00793966 Menaquinone 8 + 0.00858713 phosphatidylethanolamine dioctadecanoyl + 0.00858713 Phosphatidylglycerol dioctadecanoyl + 0.00793966 Ubiquinone-8 + 0.00180606 Peptidoglycan polymer (n subunits) + 0.00180606 glycerol teichoic acid (n=45), linked, unsubstituted + 0.00180606 glycerol teichoic acid (n=45), linked, D-ala substituted + 0.00180606 glycerol teichoic acid (n=45), linked, glucose substituted + 0.00858713 Diisoheptadecanoylphosphatidylethanolamine + 0.00858713 Dianteisoheptadecanoylphosphatidylethanolamine + 0.00858713 Diisoheptadecanoylphosphatidylglycerol + 0.00858713 Dianteisoheptadecanoylphosphatidylglycerol + 0.00180606 Stearoyllipoteichoic acid (n=24), linked, unsubstituted + 0.00180606 Isoheptadecanoyllipoteichoic acid (n=24), linked, unsubstituted + 0.00180606 Anteisoheptadecanoyllipoteichoic acid (n=24), linked, unsubstituted + 0.00180606 Stearoyllipoteichoic acid (n=24), linked, glucose substituted + 0.00180606 Isoheptadecanoyllipoteichoic acid (n=24), linked, glucose substituted + 0.00180606 Anteisoheptadecanoyllipoteichoic acid (n=24), linked, glucose substituted + 0.00180606 Stearoyllipoteichoic acid (n=24), linked, N-acetyl-D-glucosamine + 0.00180606 Isoheptadecanoyllipoteichoic acid (n=24), linked, N-acetyl-D-glucosamine + 0.00180606 Anteisoheptadecanoyllipoteichoic acid (n=24), linked, N-acetyl-D-glucosamine + 0.00180606 Stearoyllipoteichoic acid (n=24), linked, D-alanine substituted + 0.00180606 Isoheptadecanoyllipoteichoic acid (n=24), linked, D-alanine substituted + 0.00180606 Anteisoheptadecanoyllipoteichoic acid (n=24), linked, D-alanine substituted + 0.00858713 Stearoylcardiolipin (B. subtilis) + 0.00858713 Isoheptadecanoylcardiolipin (B. subtilis) + 0.00858713 Anteisoheptadecanoylcardiolipin (B. subtilis) + Protein biosynthesis + DNA replication + RNA transcription => 45.354 H2O + 41.257 ADP + 41.2491 Phosphate + 0.184896 PPi + 0.00793966 Dimethylbenzimidazole + 0.00793966 Cobinamide + Biomass + 0.00793966 apo-ACP + 0.00722423 Peptidoglycan polymer (n-1 subunits) in the cytosol. GramPositiveBiomass auto biomass, no gene assigned.
- Prenol-45n teichoic acid-glucose substituted + Peptidoglycan polymer (n-1 subunits) <=> H+ + Undecaprenylphosphate + glycerol teichoic acid (n=45), linked, glucose substituted in the cytosol. Teichoic acid (glucose substituted) export (EC 3.6.3.40), encoded by 1284663_._3_._peg_._532 and 1284663_._3_._peg_._533.
- Prenol-45n teichoic acid + Peptidoglycan polymer (n-1 subunits) <=> H+ + Undecaprenylphosphate + glycerol teichoic acid (n=45), linked, unsubstituted in the cytosol. Teichoic acid (unsubstituted) export (EC 3.6.3.40), encoded by 1284663_._3_._peg_._532 and 1284663_._3_._peg_._533.
- Prenol-45n teichoic acid-alanine substituted + Peptidoglycan polymer (n-1 subunits) <=> H+ + Undecaprenylphosphate + glycerol teichoic acid (n=45), linked, D-ala substituted in the cytosol. Teichoic acid (D-alanine substituted) export (EC 3.6.3.40), encoded by 1284663_._3_._peg_._532 and 1284663_._3_._peg_._533.
- Undecaprenyl-diphospho-N-acetylmuramoyl--N-acetylglucosamine-L-ala-D-glu-meso-2-6-diaminopimeloyl-D-ala-D-ala + Peptidoglycan polymer (n-1 subunits) <=> Bactoprenyl diphosphate + Peptidoglycan polymer (n subunits) in the cytosol. Peptidoglycan subunit synthesis, encoded by 1284663_._3_._peg_._1438 or 1284663_._3_._peg_._1718.
- H2O + ala-L-Thr-L <=> L-Alanine + L-Threonine in the cytosol. methionyl aminopeptidase, encoded by 1284663_._3_._peg_._455 or 1284663_._3_._peg_._1567.
- H2O + Ala-Gln <=> L-Alanine + L-Glutamine in the cytosol. aminopeptidase (EC 3.4.13.18), encoded by 1284663_._3_._peg_._455 or 1284663_._3_._peg_._1567.
- H2O + ala-L-asp-L <=> L-Alanine + L-Aspartate in the cytosol. aminopeptidase (EC 3.4.13.18), encoded by 1284663_._3_._peg_._455 or 1284663_._3_._peg_._1567.
- H2O + Ala-His <=> L-Alanine + L-Histidine in the cytosol. aminopeptidase (EC 3.4.13.18), encoded by 1284663_._3_._peg_._455 or 1284663_._3_._peg_._1567.
- H2O + H+ + met-L-ala-L <=> L-Alanine + L-Methionine in the cytosol. methionyl aminopeptidase, encoded by 1284663_._3_._peg_._455 or 1284663_._3_._peg_._1567.
- H2O + Gly-Met <=> Glycine + L-Methionine in the cytosol. aminopeptidase (EC 3.4.13.18), encoded by 1284663_._3_._peg_._455 or 1284663_._3_._peg_._1567.
- H2O + Gly-Leu <=> Glycine + L-Leucine in the cytosol. Gly-Leu aminopeptidase (EC 3.4.11.2), encoded by 1284663_._3_._peg_._455 or 1284663_._3_._peg_._1567.
- H2O + Glycodeoxycholate <=> Glycine + Deoxycholate in the cytosol. Glycodeoxycholate amidohydrolase (EC 3.5.1.24), encoded by 1284663_._3_._peg_._1936.
- H2O + gly-asn-L <=> Glycine + L-Asparagine in the cytosol. methionyl aminopeptidase, encoded by 1284663_._3_._peg_._455 or 1284663_._3_._peg_._1567.
- H2O + Taurodeoxycholate <=> Taurine + Deoxycholate in the cytosol. Taurodeoxycholate amidohydrolase (EC 3.5.1.24), encoded by 1284663_._3_._peg_._1936.
- H2O + 2 NAD + L-Histidinol <=> 2 NADH + 3 H+ + L-Histidine in the cytosol. L-Histidinol:NAD+ oxidoreductase (EC 1.1.1.23), encoded by 1284663_._3_._peg_._2449.
- ATP + L-Tyrosine + L-Cysteine + 1-deoxy-D-xylulose5-phosphate => H2O + CO2 + PPi + AMP + L-Alanine + 2 H+ + 4-Methyl-5--2-phosphoethyl-thiazole + 4-Hydroxy-benzylalcohol in the cytosol. thiazole phosphate synthesis, encoded by 1284663_._3_._peg_._2143.
- Succinate + H+ + Cystathionine <=> L-Cysteine + O-Succinyl-L-homoserine in the cytosol. O-Succinyl-L-homoserine succinate-lyase (adding cysteine) (EC 2.5.1.48), encoded by 1284663_._3_._peg_._2503.
- H2O + O-Acylcarnitine <=> Carboxylic acid + H+ + Carnitine in the cytosol. O-Acylcarnitine acylhydrolase (EC 3.1.1.28), encoded by 1284663_._3_._peg_._2176.
- H2O + Amide <=> NH3 + Carboxylic acid in the cytosol. rxn07056 (EC 3.5.1.1, 3.5.1.12, 3.5.1.19), encoded by 1284663_._3_._peg_._150 or 1284663_._3_._peg_._23 or 1284663_._3_._peg_._279.
- 24 UDP-glucose + Palmitoyllipoteichoic acid (n=24), linked, unsubstituted <=> 24 UDP + Palmitoyllipoteichoic acid (n=24), linked, glucose substituted in the cytosol. palmitoyl-lipoteichoic acid synthesis (n=24), linked, glucose substituted (EC 2.4.1.52), encoded by 1284663_._3_._peg_._1299 or 1284663_._3_._peg_._1306 or 1284663_._3_._peg_._1307 or 1284663_._3_._peg_._1308.
- CoA + Myristoyl-ACP <=> Myristoyl-CoA + ACP in the cytosol. [Acyl-carrier-protein] acetyltransferase, encoded by 1284663_._3_._peg_._1647.
- CoA + H+ + Octodecanoyl-ACP <=> strcoa + ACP in the cytosol. stearyl-ACP:[acyl-carrier-protein] transferase (EC 2.3.1.3), encoded by 1284663_._3_._peg_._1647.
- CoA + 2 H+ + 13-methyl-tetra-decanoyl-ACP <=> fa3coa + ACP in the cytosol. 13-methyl-tetra-decanoyl-ACP:[acyl-carrier-protein] transferase (EC 2.3.1.0), encoded by 1284663_._3_._peg_._1647.
- 2-Methylbutyryl-CoA + ACP <=> CoA + H+ + 2-methylbutyryl-ACP in the cytosol. 2-methylbutanoyl-CoA:[acyl-carrier-protein] transferase (EC 2.3.1.0), encoded by 1284663_._3_._peg_._1647.
- Malonyl-acyl-carrierprotein- + 2-methylbutyryl-ACP => CO2 + ACP + 4-methyl-3-oxo-hexanoyl-ACP in the cytosol. 4-methyl-3-oxo-hexanoyl-ACP:malonyl-[acyl-carrier-protein] C-acyltransferase (decarboxylating) (EC 2.3.1.0), encoded by (1284663_._3_._peg_._1645 or 1284663_._3_._peg_._714) and 1284663_._3_._peg_._1649.
- Isobutyryl-CoA + ACP <=> CoA + H+ + isobutyryl-ACP in the cytosol. 2-methylpropionyl-CoA:[acyl-carrier-protein] transferase (EC 2.3.1.0), encoded by 1284663_._3_._peg_._1647.
- Malonyl-acyl-carrierprotein- + isobutyryl-ACP => CO2 + ACP + 4-methyl-3-oxo-pentanoyl-ACP in the cytosol. 2-methylpropionyl-ACP:malonyl-[acyl-carrier-protein] C-acyltransferase (decarboxylating) (EC 2.3.1.0), encoded by (1284663_._3_._peg_._1645 or 1284663_._3_._peg_._714) and 1284663_._3_._peg_._1649.
- CoA + 2 H+ + 14-methyl-hexa-decanoyl-ACP <=> fa12coa + ACP in the cytosol. 14-methyl-hexa-decanoyl-ACP:[acyl-carrier-protein] transferase (EC 2.3.1.0), encoded by 1284663_._3_._peg_._1647.
- Glycerol-3-phosphate + fa12coa => CoA + 1-anteisoheptadecanoyl-sn-glycerol 3-phosphate in the cytosol. anteisoheptadecanoyl-glycerol-3-phosphate O-acyltransferase (EC 2.3.1.15), no gene assigned.
- fa12coa + 1-anteisoheptadecanoyl-sn-glycerol 3-phosphate => CoA + H+ + 1,2-dianteisoheptadecanoyl-sn-glycerol 3-phosphate in the cytosol. anteisoheptadecanoyl-1-acylglycerol-3-phosphate O-acyltransferase (EC 2.3.1.51), no gene assigned.
- CTP + 1,2-dianteisoheptadecanoyl-sn-glycerol 3-phosphate <=> PPi + H+ + CDP-1,2-dianteisoheptadecanoylglycerol in the cytosol. anteisoheptadecanoyl-phosphatidate cytidylyltransferase (EC 2.7.7.41), encoded by 1284663_._3_._peg_._1981.
- Glycerol-3-phosphate + CDP-1,2-dianteisoheptadecanoylglycerol <=> CMP + Dianteisoheptadecanoylphosphatidylglycerophosphate in the cytosol. anteisoheptadecanoyl-CDPdiacylglycerol:sn-glycerol-3-phosphate 3-phosphatidyltransferase (EC 2.7.8.5), encoded by 1284663_._3_._peg_._2254.
- H2O + Dianteisoheptadecanoylphosphatidylglycerophosphate => Phosphate + H+ + Dianteisoheptadecanoylphosphatidylglycerol in the cytosol. anteisoheptadecanoyl-Phosphatidylglycerophosphate phosphohydrolase (EC 3.1.3.27), no gene assigned.
- 2 Dianteisoheptadecanoylphosphatidylglycerol => Glycerol + Anteisoheptadecanoylcardiolipin (B. subtilis) in the cytosol. anteisoheptadecanoyl-cardiolipin synthase, no gene assigned.
- H2O + Glycerophosphoglycerol <=> H+ + Glycerol-3-phosphate + Glycerol in the cytosol. Glycerophosphodiester phosphodiesterase (Glycerophosphoglycerol) (EC 3.1.4.46), encoded by 1284663_._3_._peg_._1323 or 1284663_._3_._peg_._1552 or 1284663_._3_._peg_._2469.
- Glycerol-3-phosphate + CDP-1,2-diisopentadecanoylglycerol <=> CMP + Diisopentadecanoylphosphatidylglycerophosphate in the cytosol. isopentadecanoyl-CDPdiacylglycerol:sn-glycerol-3-phosphate 3-phosphatidyltransferase (EC 2.7.8.5), encoded by 1284663_._3_._peg_._2254.
- Glycerol-3-phosphate + CDP-1,2-dianteisopentadecanoylglycerol <=> CMP + Dianteisopentadecanoylphosphatidylglycerophosphate in the cytosol. anteisopentadecanoyl-CDPdiacylglycerol:sn-glycerol-3-phosphate 3-phosphatidyltransferase (EC 2.7.8.5), encoded by 1284663_._3_._peg_._2254.
- Glycerol-3-phosphate + CDP-1,2-dihexadecanoylglycerol <=> CMP + Phosphatidylglycerophosphate dihexadecanoyl in the cytosol. Phosphatidylglycerol synthase (n-C16:0) (EC 2.7.8.5), encoded by 1284663_._3_._peg_._2254.
- Glycerol-3-phosphate + CDP-1,2-dioctadec-11-enoylglycerol <=> CMP + Phosphatidylglycerophosphate dioctadec-11-enoyl in the cytosol. Phosphatidylglycerol synthase (n-C18:1) (EC 2.7.8.5), encoded by 1284663_._3_._peg_._2254.
- Glycerol-3-phosphate + CDP-1,2-diisohexadecanoylglycerol <=> CMP + Diisohexadecanoylphosphatidylglycerophosphate in the cytosol. isohexadecanoyl-CDPdiacylglycerol:sn-glycerol-3-phosphate 3-phosphatidyltransferase (EC 2.7.8.5), encoded by 1284663_._3_._peg_._2254.
- Glycerol-3-phosphate + CDP-1,2-dioctadecanoylglycerol <=> CMP + Phosphatidylglycerophosphate dioctadecanoyl in the cytosol. Phosphatidylglycerol synthase (n-C18:0) (EC 2.7.8.5), encoded by 1284663_._3_._peg_._2254.
- Glycerol-3-phosphate + CDP-1,2-ditetradec-7-enoylglycerol <=> CMP + Phosphatidylglycerophosphate ditetradec-7-enoyl in the cytosol. Phosphatidylglycerol synthase (n-C14:1) (EC 2.7.8.5), encoded by 1284663_._3_._peg_._2254.
- Glycerol-3-phosphate + CDP-1,2-ditetradecanoylglycerol <=> CMP + Phosphatidylglycerophosphate ditetradecanoyl in the cytosol. Phosphatidylglycerol synthase (n-C14:0) (EC 2.7.8.5), encoded by 1284663_._3_._peg_._2254.
- Glycerol-3-phosphate + CDP-1,2-diisoheptadecanoylglycerol <=> CMP + Diisoheptadecanoylphosphatidylglycerophosphate in the cytosol. isoheptadecanoyl-CDPdiacylglycerol:sn-glycerol-3-phosphate 3-phosphatidyltransferase (EC 2.7.8.5), encoded by 1284663_._3_._peg_._2254.
- H2O + Diisoheptadecanoylphosphatidylglycerophosphate => Phosphate + H+ + Diisoheptadecanoylphosphatidylglycerol in the cytosol. isoheptadecanoyl-Phosphatidylglycerophosphate phosphohydrolase (EC 3.1.3.27), no gene assigned.
- 2 Diisoheptadecanoylphosphatidylglycerol => Glycerol + Isoheptadecanoylcardiolipin (B. subtilis) in the cytosol. isoheptadecanoyl-cardiolipin synthase, no gene assigned.
- Glycerol-3-phosphate + CDP-1,2-diisotetradecanoylglycerol <=> CMP + Diisotetradecanoylphosphatidylglycerophosphate in the cytosol. isotetradecanoyl-CDPdiacylglycerol:sn-glycerol-3-phosphate 3-phosphatidyltransferase (EC 2.7.8.5), encoded by 1284663_._3_._peg_._2254.
- Glycerol-3-phosphate + CDP-1,2-didodecanoylglycerol <=> CMP + Phosphatidylglycerophosphate didodecanoyl in the cytosol. Phosphatidylglycerol synthase (n-C12:0) (EC 2.7.8.5), encoded by 1284663_._3_._peg_._2254.
- Glycerol-3-phosphate + CDP-1,2-dihexadec-9-enoylglycerol <=> CMP + Phosphatidylglycerophosphate dihexadec-9-enoyl in the cytosol. Phosphatidylglycerol synthase (n-C16:1) (EC 2.7.8.5), encoded by 1284663_._3_._peg_._2254.
- 2 H+ + Glycerol-3-phosphate + ocdca => H2O + 2-octadecanoyl-sn-glycerol 3-phosphate in the cytosol. Lysophospholipase L2 (2-acylglycerophosphotidate, n-C18:0) (EC 3.1.1.5), no gene assigned.
- H+ + ocdca + 2-octadecanoyl-sn-glycerol 3-phosphate => H2O + 1,2-dioctadecanoyl-sn-glycerol 3-phosphate in the cytosol. Phospholipase A1 (phosphatidate, n-C18:0) (periplasm) (EC 3.1.1.32), no gene assigned.
- CTP + 1,2-dioctadecanoyl-sn-glycerol 3-phosphate <=> PPi + H+ + CDP-1,2-dioctadecanoylglycerol in the cytosol. CDP-diacylglycerol synthetase (n-C18:0) (EC 2.7.7.41), encoded by 1284663_._3_._peg_._1981.
- L-Serine + CDP-1,2-dioctadecanoylglycerol => CMP + 2 H+ + phosphatidylserine dioctadecanoyl in the cytosol. Phosphatidylserine syntase (n-C18:0) (EC 2.7.8.8), no gene assigned.
- 2 H+ + phosphatidylserine dioctadecanoyl => CO2 + phosphatidylethanolamine dioctadecanoyl in the cytosol. Phosphatidylserine decarboxylase (n-C18:0) (EC 4.1.1.65), no gene assigned.
- H2O + 1,2-dioctadecanoyl-sn-glycerol 3-phosphate => Phosphate + H+ + 1,2-Diacyl-sn-glycerol dioctadecanoyl in the cytosol. Phosphatidate phosphatase (n-C18:0) (EC 3.1.3.4), no gene assigned.
- UDP-glucose + 1,2-Diacyl-sn-glycerol dioctadecanoyl => UDP + Monoglucosyl-1,2 distearoylglycerol in the cytosol. stearoyl-UDP-glucosyltransferase (monoglucosyl), no gene assigned.
- UDP-glucose + Monoglucosyl-1,2 distearoylglycerol => UDP + Diglucosyl-1,2 distearoylglycerol in the cytosol. stearoyl-UDP-glucosyltransferase (diglucosyl), no gene assigned.
- 24 CDPglycerol + Diglucosyl-1,2 distearoylglycerol => 24 CMP + 24 H+ + Stearoyllipoteichoic acid (n=24), linked, unsubstituted in the cytosol. stearoyl-lipoteichoic acid synthesis (n=24), linked, unsubstituted (EC 2.7.8.12), no gene assigned.
- 24 UDP-glucose + Stearoyllipoteichoic acid (n=24), linked, unsubstituted <=> 24 UDP + Stearoyllipoteichoic acid (n=24), linked, glucose substituted in the cytosol. stearoyl-lipoteichoic acid synthesis (n=24), linked, glucose substituted (EC 2.4.1.52), encoded by 1284663_._3_._peg_._1299 or 1284663_._3_._peg_._1306 or 1284663_._3_._peg_._1307 or 1284663_._3_._peg_._1308.
- 24 ATP + 24 D-Alanine + Stearoyllipoteichoic acid (n=24), linked, unsubstituted => 24 PPi + 24 AMP + 48 H+ + Stearoyllipoteichoic acid (n=24), linked, D-alanine substituted in the cytosol. stearoyl-lipoteichoic acid synthesis (n=24), unlinked, D-alanine substituted, encoded by 1284663_._3_._peg_._1951.
- 24 UDP-N-acetylglucosamine + Stearoyllipoteichoic acid (n=24), linked, unsubstituted => 24 UDP + Stearoyllipoteichoic acid (n=24), linked, N-acetyl-D-glucosamine in the cytosol. stearoyl-lipoteichoic acid synthesis (n=24), linked, N-acetylglucosamine substituted (EC 2.7.8.-), no gene assigned.
- Glycerol-3-phosphate + fa11coa => CoA + 1-isoheptadecanoyl-sn-glycerol 3-phosphate in the cytosol. isoheptadecanoyl-glycerol-3-phosphate O-acyltransferase (EC 2.3.1.15), no gene assigned.
- fa11coa + 1-isoheptadecanoyl-sn-glycerol 3-phosphate => CoA + H+ + 1,2-diisoheptadecanoyl-sn-glycerol 3-phosphate in the cytosol. isoheptadecanoyl-1-acylglycerol-3-phosphate O-acyltransferase (EC 2.3.1.51), no gene assigned.
- CTP + 1,2-diisoheptadecanoyl-sn-glycerol 3-phosphate <=> PPi + H+ + CDP-1,2-diisoheptadecanoylglycerol in the cytosol. isoheptadecanoyl-phosphatidate cytidylyltransferase (EC 2.7.7.41), encoded by 1284663_._3_._peg_._1981.
- L-Serine + CDP-1,2-diisoheptadecanoylglycerol => CMP + 2 H+ + Diisoheptadecanoylphosphatidylserine in the cytosol. isoheptadecanoyl-CDPdiacylglycerol-serine O-phosphatidyltransferase (EC 2.7.8.8), no gene assigned.
- 2 H+ + Diisoheptadecanoylphosphatidylserine => CO2 + Diisoheptadecanoylphosphatidylethanolamine in the cytosol. isoheptadecanoyl-phosphatidylserine decarboxylase (EC 4.1.1.65), no gene assigned.
- ADP + 1,2-diisoheptadecanoyl-sn-glycerol 3-phosphate => ATP + 1,2-Diisoheptadecanoyl-sn-glycerol in the cytosol. isoheptadecanoyl-Diacylglycerol kinase (EC 2.7.1.107), no gene assigned.
- UDP-glucose + 1,2-Diisoheptadecanoyl-sn-glycerol => UDP + Monoglucosyl-1,2 diisoheptadecanoylglycerol in the cytosol. isoheptadecanoyl-UDP-glucosyltransferase (monoglucosyl), no gene assigned.
- UDP-glucose + Monoglucosyl-1,2 diisoheptadecanoylglycerol => UDP + Diglucosyl-1,2 diisoheptadecanoylglycerol in the cytosol. isoheptadecanoyl-UDP-glucosyltransferase (diglucosyl), no gene assigned.
- 24 CDPglycerol + Diglucosyl-1,2 diisoheptadecanoylglycerol => 24 CMP + 24 H+ + Isoheptadecanoyllipoteichoic acid (n=24), linked, unsubstituted in the cytosol. isoheptadecanoyl-lipoteichoic acid synthesis (n=24), linked, unsubstituted (EC 2.7.8.12), no gene assigned.
- 24 UDP-glucose + Isoheptadecanoyllipoteichoic acid (n=24), linked, unsubstituted <=> 24 UDP + Isoheptadecanoyllipoteichoic acid (n=24), linked, glucose substituted in the cytosol. isoheptadecanoyl-lipoteichoic acid synthesis (n=24), linked, glucose substituted (EC 2.4.1.52), encoded by 1284663_._3_._peg_._1299 or 1284663_._3_._peg_._1306 or 1284663_._3_._peg_._1307 or 1284663_._3_._peg_._1308.
- 24 ATP + 24 D-Alanine + Isoheptadecanoyllipoteichoic acid (n=24), linked, unsubstituted => 24 PPi + 24 AMP + 48 H+ + Isoheptadecanoyllipoteichoic acid (n=24), linked, D-alanine substituted in the cytosol. isoheptadecanoyl-lipoteichoic acid synthesis (n=24), unlinked, D-alanine substituted, encoded by 1284663_._3_._peg_._1951.
- 24 UDP-N-acetylglucosamine + Isoheptadecanoyllipoteichoic acid (n=24), linked, unsubstituted => 24 UDP + Isoheptadecanoyllipoteichoic acid (n=24), linked, N-acetyl-D-glucosamine in the cytosol. isoheptadecanoyl-lipoteichoic acid synthesis (n=24), linked, N-acetylglucosamine substituted (EC 2.7.8.-), no gene assigned.
- L-Serine + CDP-1,2-dianteisoheptadecanoylglycerol => CMP + 2 H+ + Dianteisoheptadecanoylphosphatidylserine in the cytosol. anteisoheptadecanoyl-CDPdiacylglycerol-serine O-phosphatidyltransferase (EC 2.7.8.8), no gene assigned.
- 2 H+ + Dianteisoheptadecanoylphosphatidylserine => CO2 + Dianteisoheptadecanoylphosphatidylethanolamine in the cytosol. anteisoheptadecanoyl-phosphatidylserine decarboxylase (EC 4.1.1.65), no gene assigned.
- H2O + 1,2-dianteisoheptadecanoyl-sn-glycerol 3-phosphate => Phosphate + H+ + 1,2-Dianteisoheptadecanoyl-sn-glycerol in the cytosol. anteisoheptadecanoyl-phosphatidic acid phosphatase (EC 3.1.3.4), no gene assigned.
- UDP-glucose + 1,2-Dianteisoheptadecanoyl-sn-glycerol => UDP + Monoglucosyl-1,2 dianteisoheptadecanoylglycerol in the cytosol. anteisoheptadecanoyl-UDP-glucosyltransferase (monoglucosyl), no gene assigned.
- UDP-glucose + Monoglucosyl-1,2 dianteisoheptadecanoylglycerol => UDP + Diglucosyl-1,2 dianteisoheptadecanoylglycerol in the cytosol. anteisoheptadecanoyl-UDP-glucosyltransferase (diglucosyl), no gene assigned.
- 24 CDPglycerol + Diglucosyl-1,2 dianteisoheptadecanoylglycerol => 24 CMP + 24 H+ + Anteisoheptadecanoyllipoteichoic acid (n=24), linked, unsubstituted in the cytosol. anteisoheptadecanoyl-lipoteichoic acid synthesis (n=24), linked, unsubstituted (EC 2.7.8.12), no gene assigned.
- 24 UDP-glucose + Anteisoheptadecanoyllipoteichoic acid (n=24), linked, unsubstituted <=> 24 UDP + Anteisoheptadecanoyllipoteichoic acid (n=24), linked, glucose substituted in the cytosol. anteisoheptadecanoyl-lipoteichoic acid synthesis (n=24), linked, glucose substituted (EC 2.4.1.52), encoded by 1284663_._3_._peg_._1299 or 1284663_._3_._peg_._1306 or 1284663_._3_._peg_._1307 or 1284663_._3_._peg_._1308.
- 24 ATP + 24 D-Alanine + Anteisoheptadecanoyllipoteichoic acid (n=24), linked, unsubstituted => 24 PPi + 24 AMP + 48 H+ + Anteisoheptadecanoyllipoteichoic acid (n=24), linked, D-alanine substituted in the cytosol. anteisoheptadecanoyl-lipoteichoic acid synthesis (n=24), unlinked, D-alanine substituted, encoded by 1284663_._3_._peg_._1951.
- 24 UDP-N-acetylglucosamine + Anteisoheptadecanoyllipoteichoic acid (n=24), linked, unsubstituted => 24 UDP + Anteisoheptadecanoyllipoteichoic acid (n=24), linked, N-acetyl-D-glucosamine in the cytosol. anteisoheptadecanoyl-lipoteichoic acid synthesis (n=24), linked, N-acetylglucosamine substituted (EC 2.7.8.-), no gene assigned.
- CoA + 2 H+ + 12-methyl-tetra-decanoyl-ACP <=> fa4coa + ACP in the cytosol. 12-methyl-tetra-decanoyl-ACP:[acyl-carrier-protein] transferase (EC 2.3.1.0), encoded by 1284663_._3_._peg_._1647.
- CoA + 2 H+ + 12-methyl-tridecanoyl-ACP <=> fa1coa + ACP in the cytosol. 12-methyl-tridecanoyl-ACP:[acyl-carrier-protein] transferase (EC 2.3.1.0), encoded by 1284663_._3_._peg_._1647.
- CoA + 2 H+ + 15-methyl-hexa-decanoyl-ACP <=> fa11coa + ACP in the cytosol. 15-methyl-hexa-decanoyl-ACP:[acyl-carrier-protein] transferase (EC 2.3.1.0), encoded by 1284663_._3_._peg_._1647.
- CoA + 2 H+ + 14-methyl-pentadecanoyl-ACP <=> fa6coa + ACP in the cytosol. 14-methyl-pentadecanoyl-ACP:[acyl-carrier-protein] transferase (EC 2.3.1.0), encoded by 1284663_._3_._peg_._1647.
- Isovaleryl-CoA + ACP <=> CoA + H+ + isovaleryl-ACP in the cytosol. 3-methylbutanoyl-CoA:[acyl-carrier-protein] transferase (EC 2.3.1.0), encoded by 1284663_._3_._peg_._1647.
- Malonyl-acyl-carrierprotein- + isovaleryl-ACP => CO2 + ACP + 5-methyl-3-oxo-hexanoyl-ACP in the cytosol. 3-methylbutanoyl-ACP:malonyl-[acyl-carrier-protein] C-acyltransferase (decarboxylating) (EC 2.3.1.0), encoded by (1284663_._3_._peg_._1645 or 1284663_._3_._peg_._714) and 1284663_._3_._peg_._1649.
- NADPH + H+ + 5-methyl-3-oxo-hexanoyl-ACP => NADP + 5-methyl-3-hydroxy-hexanoyl-ACP in the cytosol. 5-methyl-3-oxo-hexanoyl-ACP:NADP+ oxidoreductase (EC 1.1.1.0), no gene assigned.
- 5-methyl-3-hydroxy-hexanoyl-ACP => H2O + 5-methyl-trans-hex-2-enoyl-ACP in the cytosol. 5-methyl-3-hydroxy-hexanoyl-ACP hydro-lyase (EC 4.2.1.0), no gene assigned.
- NADH + H+ + 5-methyl-trans-hex-2-enoyl-ACP => NAD + 5-methyl-hexanoyl-ACP in the cytosol. 5-methyl-trans-hex-2-enoyl-ACP:NAD+ oxidoreductase (A-specific) (EC 1.3.1.0), encoded by 1284663_._3_._peg_._1655.
- Malonyl-acyl-carrierprotein- + 5-methyl-hexanoyl-ACP => CO2 + ACP + 7-methyl-3-oxo-octanoyl-ACP in the cytosol. 5-methyl-hexanoyl-ACP:malonyl-[acyl-carrier-protein] C-acyltransferase (decarboxylating) (EC 2.3.1.0), encoded by (1284663_._3_._peg_._1645 or 1284663_._3_._peg_._714) and 1284663_._3_._peg_._1649.
- NADPH + H+ + 7-methyl-3-oxo-octanoyl-ACP => NADP + 7-methyl-3-hydroxy-octanoyl-ACP in the cytosol. 7-methyl-3-oxo-octanoyl-ACP:NADP+ oxidoreductase (EC 1.1.1.0), no gene assigned.
- 7-methyl-3-hydroxy-octanoyl-ACP => H2O + 7-methyl-trans-oct-2-enoyl-ACP in the cytosol. 7-methyl-3-hydroxy-octanoyl-ACP hydro-lyase (EC 4.2.1.0), no gene assigned.
- NADH + H+ + 7-methyl-trans-oct-2-enoyl-ACP => NAD + 7-methyl-octanoyl-ACP in the cytosol. 7-methyl-trans-oct-2-enoyl-ACP:NAD+ oxidoreductase (A-specific) (EC 1.3.1.0), encoded by 1284663_._3_._peg_._1655.
- Malonyl-acyl-carrierprotein- + 7-methyl-octanoyl-ACP => CO2 + ACP + 9-methyl-3-oxo-decanoyl-ACP in the cytosol. 7-methyl-octanoyl-ACP:malonyl-[acyl-carrier-protein] C-acyltransferase (decarboxylating) (EC 2.3.1.0), encoded by (1284663_._3_._peg_._1645 or 1284663_._3_._peg_._714) and 1284663_._3_._peg_._1649.
- NADPH + H+ + 9-methyl-3-oxo-decanoyl-ACP => NADP + 9-methyl-3-hydroxy-decanoyl-ACP in the cytosol. 9-methyl-3-oxo-decanoyl-ACP:NADP+ oxidoreductase (EC 1.1.1.0), no gene assigned.
- 9-methyl-3-hydroxy-decanoyl-ACP => H2O + 9-methyl-trans-dec-2-enoyl-ACP in the cytosol. 9-methyl-3-hydroxy-decanoyl-ACP hydro-lyase (EC 4.2.1.0), no gene assigned.
- NADH + H+ + 9-methyl-trans-dec-2-enoyl-ACP => NAD + 9-methyl-decanoyl-ACP in the cytosol. 9-methyl-trans-dec-2-enoyl-ACP:NAD+ oxidoreductase (A-specific) (EC 1.3.1.0), encoded by 1284663_._3_._peg_._1655.
- Malonyl-acyl-carrierprotein- + 9-methyl-decanoyl-ACP => CO2 + ACP + 11-methyl-3-oxo-dodecanoyl-ACP in the cytosol. 9-methyl-decanoyl-ACP:malonyl-[acyl-carrier-protein] C-acyltransferase (decarboxylating) (EC 2.3.1.0), encoded by (1284663_._3_._peg_._1645 or 1284663_._3_._peg_._714) and 1284663_._3_._peg_._1649.
- NADPH + H+ + 11-methyl-3-oxo-dodecanoyl-ACP => NADP + 11-methyl-3-hydroxy-dodecanoyl-ACP in the cytosol. 11-methyl-3-oxo-dodecanoyl-ACP:NADP+ oxidoreductase (EC 1.1.1.0), no gene assigned.
- 11-methyl-3-hydroxy-dodecanoyl-ACP => H2O + 11-methyl-trans-dodec-2-enoyl-ACP in the cytosol. 11-methyl-3-hydroxy-dodecanoyl-ACP hydro-lyase (EC 4.2.1.0), no gene assigned.
- NADH + H+ + 11-methyl-trans-dodec-2-enoyl-ACP => NAD + 11-methyl-dodecanoyl-ACP in the cytosol. 11-methyl-trans-dodec-2-enoyl-ACP:NAD+ oxidoreductase (A-specific) (EC 1.3.1.0), encoded by 1284663_._3_._peg_._1655.
- Malonyl-acyl-carrierprotein- + 11-methyl-dodecanoyl-ACP => CO2 + ACP + 13-methyl-3-oxo-tetra-decanoyl-ACP in the cytosol. 11-methyl-dodecanoyl-ACP:malonyl-[acyl-carrier-protein] C-acyltransferase (decarboxylating) (EC 2.3.1.0), encoded by (1284663_._3_._peg_._1645 or 1284663_._3_._peg_._714) and 1284663_._3_._peg_._1649.
- NADPH + H+ + 13-methyl-3-oxo-tetra-decanoyl-ACP => NADP + 13-methyl-3-hydroxy-tetra-decanoyl-ACP in the cytosol. 13-methyl-3-oxo-tetra-decanoyl-ACP:NADP+ oxidoreductase (EC 1.1.1.0), no gene assigned.
- 13-methyl-3-hydroxy-tetra-decanoyl-ACP => H2O + 13-methyl-trans-tetra-dec-2-enoyl-ACP in the cytosol. 13-methyl-3-hydroxy-tetra-decanoyl-ACP hydro-lyase (EC 4.2.1.0), no gene assigned.
- NADH + H+ + 13-methyl-trans-tetra-dec-2-enoyl-ACP => NAD + 13-methyl-tetra-decanoyl-ACP in the cytosol. 13-methyl-trans-tetra-dec-2-enoyl-ACP:NAD+ oxidoreductase (A-specific) (EC 1.3.1.0), encoded by 1284663_._3_._peg_._1655.
- Malonyl-acyl-carrierprotein- + 13-methyl-tetra-decanoyl-ACP => CO2 + ACP + 15-methyl-3-oxo-hexa-decanoyl-ACP in the cytosol. 13-methyl-tetra-decanoyl-ACP:malonyl-[acyl-carrier-protein] C-acyltransferase (decarboxylating) (EC 2.3.1.0), encoded by (1284663_._3_._peg_._1645 or 1284663_._3_._peg_._714) and 1284663_._3_._peg_._1649.
- NADPH + H+ + 15-methyl-3-oxo-hexa-decanoyl-ACP => NADP + 15-methyl-3-hydroxy-hexa-decanoyl-ACP in the cytosol. 15-methyl-3-oxo-hexa-decanoyl-ACP:NADP+ oxidoreductase (EC 1.1.1.0), no gene assigned.
- 15-methyl-3-hydroxy-hexa-decanoyl-ACP => H2O + 15-methyl-trans-hexa-dec-2-enoyl-ACP in the cytosol. 15-methyl-3-hydroxy-hexa-decanoyl-ACP hydro-lyase (EC 4.2.1.0), no gene assigned.
- NADH + H+ + 15-methyl-trans-hexa-dec-2-enoyl-ACP => NAD + 15-methyl-hexa-decanoyl-ACP in the cytosol. 15-methyl-trans-hexa-dec-2-enoyl-ACP:NAD+ oxidoreductase (A-specific) (EC 1.3.1.0), encoded by 1284663_._3_._peg_._1655.
- NADPH + H+ + 4-methyl-3-oxo-hexanoyl-ACP => NADP + 4-methyl-3-hydroxy-hexanoyl-ACP in the cytosol. 4-methyl-3-oxo-hexanoyl-ACP:NADP+ oxidoreductase (EC 1.1.1.0), no gene assigned.
- 4-methyl-3-hydroxy-hexanoyl-ACP => H2O + 4-methyl-trans-hex-2-enoyl-ACP in the cytosol. 4-methyl-3-hydroxy-hexanoyl-ACP hydro-lyase (EC 4.2.1.0), no gene assigned.
- NADH + H+ + 4-methyl-trans-hex-2-enoyl-ACP => NAD + 4-methyl-hexanoyl-ACP in the cytosol. 4-methyl-trans-hex-2-enoyl-ACP:NAD+ oxidoreductase (A-specific) (EC 1.3.1.0), encoded by 1284663_._3_._peg_._1655.
- Malonyl-acyl-carrierprotein- + 4-methyl-hexanoyl-ACP => CO2 + ACP + 6-methyl-3-oxo-octanoyl-ACP in the cytosol. 4-methyl-hexanoyl-ACP:malonyl-[acyl-carrier-protein] C-acyltransferase (decarboxylating) (EC 2.3.1.0), encoded by (1284663_._3_._peg_._1645 or 1284663_._3_._peg_._714) and 1284663_._3_._peg_._1649.
- NADPH + H+ + 6-methyl-3-oxo-octanoyl-ACP => NADP + 6-methyl-3-hydroxy-octanoyl-ACP in the cytosol. 6-methyl-3-oxo-octanoyl-ACP:NADP+ oxidoreductase (EC 1.1.1.0), no gene assigned.
- 6-methyl-3-hydroxy-octanoyl-ACP => H2O + 6-methyl-trans-oct-2-enoyl-ACP in the cytosol. 6-methyl-3-hydroxy-octanoyl-ACP hydro-lyase (EC 4.2.1.0), no gene assigned.
- NADH + H+ + 6-methyl-trans-oct-2-enoyl-ACP => NAD + 6-methyl-octanoyl-ACP in the cytosol. 6-methyl-trans-oct-2-enoyl-ACP:NAD+ oxidoreductase (A-specific) (EC 1.3.1.0), encoded by 1284663_._3_._peg_._1655.
- Malonyl-acyl-carrierprotein- + 6-methyl-octanoyl-ACP => CO2 + ACP + 8-methyl-3-oxo-decanoyl-ACP in the cytosol. 6-methyl-octanoyl-ACP:malonyl-[acyl-carrier-protein] C-acyltransferase (decarboxylating) (EC 2.3.1.0), encoded by (1284663_._3_._peg_._1645 or 1284663_._3_._peg_._714) and 1284663_._3_._peg_._1649.
- NADPH + H+ + 8-methyl-3-oxo-decanoyl-ACP => NADP + 8-methyl-3-hydroxy-decanoyl-ACP in the cytosol. 8-methyl-3-oxo-decanoyl-ACP:NADP+ oxidoreductase (EC 1.1.1.0), no gene assigned.
- 8-methyl-3-hydroxy-decanoyl-ACP => H2O + 8-methyl-trans-dec-2-enoyl-ACP in the cytosol. 8-methyl-3-hydroxy-decanoyl-ACP hydro-lyase (EC 4.2.1.0), no gene assigned.
- NADH + H+ + 8-methyl-trans-dec-2-enoyl-ACP => NAD + 8-methyl-decanoyl-ACP in the cytosol. 8-methyl-trans-dec-2-enoyl-ACP:NAD+ oxidoreductase (A-specific) (EC 1.3.1.0), encoded by 1284663_._3_._peg_._1655.
- Malonyl-acyl-carrierprotein- + 8-methyl-decanoyl-ACP => CO2 + ACP + 10-methyl-3-oxo-dodecanoyl-ACP in the cytosol. 8-methyl-decanoyl-ACP:malonyl-[acyl-carrier-protein] C-acyltransferase (decarboxylating) (EC 2.3.1.0), encoded by (1284663_._3_._peg_._1645 or 1284663_._3_._peg_._714) and 1284663_._3_._peg_._1649.
- NADPH + H+ + 10-methyl-3-oxo-dodecanoyl-ACP => NADP + 10-methyl-3-hydroxy-dodecanoyl-ACP in the cytosol. 10-methyl-3-oxo-dodecanoyl-ACP:NADP+ oxidoreductase (EC 1.1.1.0), no gene assigned.
- 10-methyl-3-hydroxy-dodecanoyl-ACP => H2O + 10-methyl-trans-dodec-2-enoyl-ACP in the cytosol. 10-methyl-3-hydroxy-dodecanoyl-ACP hydro-lyase (EC 4.2.1.0), no gene assigned.